WT_bin_22_pep (JianfengLiu1/Biohydrogen_GEMs_iMeta): Nucleotide Salvage Pathway
Organism: an organism or community that the file does not name
58 reactions and 29 genes.
The model file names no subsystems; reactions are grouped by the subsystem or pathway that their identifiers have in BiGG, VMH, KEGG or MetaCyc, so a group may be only a fragment of its pathway.

reaction | equation | compartment | EC | gene rule | PMID
Adenylate kinase | AMP + ATP <=> 2 ADP | cytosol | 2.7.4.3 | WT_bin_22_GM001093 | -
Adentylate kinase (GTP) | AMP + GTP <=> ADP + GDP | cytosol | 2.7.4.10, 2.7.4.4 | WT_bin_22_GM001093 | -
Ap4A synthetase | 2 ATP + H+ => P1,P4-Bis(5'-adenosyl) tetraphosphate + Diphosphate | cytosol | 2.7.7 | WT_bin_22_GM000890 | -
Ap4A hydrolase | P1,P4-Bis(5'-adenosyl) tetraphosphate + H2O => 2 ADP + 2 H+ | cytosol | 3.6.1.41 | WT_bin_22_GM000333 | -
ATP amine hydrolysis (spontaneous) | ATP + H2O + H+ => ITP + Ammonium | cytosol | 3.5.4.17, 3.5.4.18 | none (spontaneous) | -
Adentylate kinase (ITP) | AMP + ITP <=> ADP + IDP | cytosol | - | WT_bin_22_GM001093 | -
Nucleoside triphosphate pyrophosphorylase (itp) | H2O + ITP => H+ + IMP + Diphosphate | cytosol | 3.6.1.-, 3.6.1.8, 3.6.1.9 | WT_bin_22_GM000693 | -
Diguanylate cyclase | 2 GTP => Cyclic diguanosine monophosphate + 2 Diphosphate | cytosol | - | WT_bin_22_GM000186 or WT_bin_22_GM000424 or WT_bin_22_GM000524 or WT_bin_22_GM001056 or WT_bin_22_GM001260 | -
GTP amine hydrolysis (spontaneous) | GTP + H2O + H+ => Ammonium + XTP | cytosol | - | none (spontaneous) | -
Nucleoside triphosphate pyrophosphorylase (xtp) | H2O + XTP => H+ + Diphosphate + Xanthosine 5'-phosphate | cytosol | 3.6.1.-, 3.6.1.66 | WT_bin_22_GM000693 | -
Guanine phosphoribosyltransferase | Guanine + 5-Phospho-alpha-D-ribose 1-diphosphate => GMP + Diphosphate | cytosol | 2.4.2.22, 2.4.2.7, 2.4.2.8 | WT_bin_22_GM000420 | -
Guanylate kinase (GMP:ATP) | ATP + GMP <=> ADP + GDP | cytosol | 2.7.4.8 | WT_bin_22_GM000566 | -
Linear diguanylate phosphodiesterase | 5-Phosphoguanylyl(3->5)guanosine + H2O => 2 GMP + H+ | cytosol | - | - | -
Nucleoside-diphosphate kinase (ATP:GDP) | ATP + GDP <=> ADP + GTP | cytosol | 2.7.4.6 | WT_bin_22_GM000451 | -
Nucleoside-diphosphate kinase (ATP:UDP) | ATP + UDP <=> ADP + UTP | cytosol | 2.7.4.6 | WT_bin_22_GM000451 | -
Nucleoside triphosphate pyrophosphorylase (utp) | H2O + UTP => H+ + Diphosphate + UMP | cytosol | 3.6.1.8, 3.6.1.9 | WT_bin_22_GM000401 | -
UMP kinase | ATP + UMP <=> ADP + UDP | cytosol | 2.7.4.14, 2.7.4.22, 2.7.4.4 | WT_bin_22_GM001100 | -
Nucleoside-diphosphate kinase (ATP:CDP) | ATP + CDP <=> ADP + CTP | cytosol | 2.7.4.6 | WT_bin_22_GM000451 | -
Nucleoside triphosphate pyrophosphorylase (ctp) | CTP + H2O => CMP + H+ + Diphosphate | cytosol | 3.6.1.65, 3.6.1.8, 3.6.1.9 | WT_bin_22_GM000401 | -
Nicotinate-nucleotide adenylyltransferase | ATP + H+ + Nicotinate D-ribonucleotide <=> Deamino-NAD+ + Diphosphate | cytosol | 2.7.7.1, 2.7.7.18 | - | -
5'-nucleotidase (AMP) | AMP + H2O => Adenosine + Phosphate | cytosol | 3.1.3.5 | WT_bin_22_GM000944 | -
Adenosine kinase | Adenosine + ATP => ADP + AMP + H+ | cytosol | 2.7.1.20, 2.7.1.74 | WT_bin_22_GM001093 | -
Nucleoside-triphosphatase (GTP) | GTP + H2O => GDP + H+ + Phosphate | cytosol | 3.6.1.15, 3.6.1.5, 3.6.5.1, 3.6.5.2, 3.6.5.3, 3.6.5.4, 3.6.5.5, 3.6.5.6 | WT_bin_22_GM000309 or WT_bin_22_GM000435 or WT_bin_22_GM000585 or WT_bin_22_GM001292 | -
Nucleoside triphosphate pyrophosphorylase (gtp) | GTP + H2O => GMP + H+ + Diphosphate | cytosol | 3.6.1.-, 3.6.1.8, 3.6.1.9 | WT_bin_22_GM000401 | -
Nucleoside triphosphate pyrophosphorylase (atp) | ATP + H2O => AMP + H+ + Diphosphate | cytosol | 3.6.1.8, 3.6.1.9 | WT_bin_22_GM000401 | -
Pyruvate kinase(2) | H+ + Phosphoenolpyruvate + UDP => Pyruvate + UTP | cytosol | 2.7.1.40 | WT_bin_22_GM000455 | -
Pyruvate kinase(3) | GDP + H+ + Phosphoenolpyruvate => GTP + Pyruvate | cytosol | 2.7.1.40 | WT_bin_22_GM000455 | -
Pyruvate kinase(4) | CDP + H+ + Phosphoenolpyruvate => CTP + Pyruvate | cytosol | 2.7.1.40 | WT_bin_22_GM000455 | -
Ribonucleoside-diphosphate reductase (ADP) | ADP + Reduced thioredoxin => DADP + H2O + Oxidized thioredoxin | cytosol | 1.17.4.1 | WT_bin_22_GM000099 or WT_bin_22_GM000530 or WT_bin_22_GM001192 | -
Deoxyadenylate kinase | ATP + DAMP <=> ADP + DADP | cytosol | 2.7.4.11, 2.7.4.13, 2.7.4.3 | WT_bin_22_GM001093 | -
Nucleoside-diphosphate kinase (ATP:dADP) | ATP + DADP <=> ADP + DATP | cytosol | 2.7.4.6 | WT_bin_22_GM000451 | -
DATP amine hydrolysis (spontaneous) | DATP + H2O + H+ => DITP(4-) + Ammonium | cytosol | - | none (spontaneous) | -
Nucleoside triphosphate pyrophosphorylase (ditp) | DITP(4-) + H2O => DIMP C10H12N4O7P + H+ + Diphosphate | cytosol | 3.6.1.-, 3.6.1.66 | WT_bin_22_GM000693 | -
5'-nucleotidase (dIMP) | DIMP C10H12N4O7P + H2O => Deoxyinosine + Phosphate | cytosol | - | WT_bin_22_GM000944 | -
Purine-nucleoside phosphorylase (Deoxyinosine) | Deoxyinosine + Phosphate <=> 2-Deoxy-D-ribose 1-phosphate + Hypoxanthine | cytosol | 2.4.2.1, 2.4.2.4 | - | -
Hypoxanthine phosphoribosyltransferase (Hypoxanthine) | Hypoxanthine + 5-Phospho-alpha-D-ribose 1-diphosphate => IMP + Diphosphate | cytosol | 2.4.2.8 | WT_bin_22_GM000420 | -
Nucleoside triphosphate pyrophosphorylase (datp) | DATP + H2O => DAMP + H+ + Diphosphate | cytosol | 3.6.1.19, 3.6.1.9 | WT_bin_22_GM000401 | -
Ribonucleoside-diphosphate reductase (ADP) (glutaredoxin) | ADP + Glutaredoxin (reduced) => DADP + Glutaredoxin (oxidized) + H2O | cytosol | - | WT_bin_22_GM000728 | -
Ribonucleoside-diphosphate reductase (GDP) | GDP + Reduced thioredoxin => DGDP + H2O + Oxidized thioredoxin | cytosol | 1.17.4.1 | WT_bin_22_GM000099 or WT_bin_22_GM000530 or WT_bin_22_GM001192 | -
Deoxyguanylate kinase (dGMP:ATP) | ATP + DGMP <=> ADP + DGDP | cytosol | 2.7.4.12, 2.7.4.13, 2.7.4.8 | WT_bin_22_GM000566 | -
Nucleoside-diphosphate kinase (ATP:dGDP) | ATP + DGDP <=> ADP + DGTP | cytosol | 2.7.4.6 | WT_bin_22_GM000451 | -
Nucleoside triphosphate pyrophosphorylase (dgtp) | DGTP + H2O => DGMP + H+ + Diphosphate | cytosol | 3.6.1.-, 3.6.1.19, 3.6.1.9 | WT_bin_22_GM000401 | -
5'-nucleotidase (dGMP) | DGMP + H2O => Deoxyguanosine + Phosphate | cytosol | 3.1.3.5, 3.1.3.89 | WT_bin_22_GM000944 | -
Nucleoside triphosphate tripolyhydrolase | DGTP + H2O => Deoxyguanosine + Inorganic triphosphate | cytosol | 3.1.5.1 | WT_bin_22_GM001323 | -
Ribonucleoside-diphosphate reductase (GDP) (glutaredoxin) | GDP + Glutaredoxin (reduced) => DGDP + Glutaredoxin (oxidized) + H2O | cytosol | - | WT_bin_22_GM000728 | -
Ribonucleoside-diphosphate reductase (CDP) | CDP + Reduced thioredoxin => DCDP + H2O + Oxidized thioredoxin | cytosol | 1.17.4.1 | WT_bin_22_GM000099 or WT_bin_22_GM000530 or WT_bin_22_GM001192 | -
Nucleoside-diphosphate kinase (ATP:dCDP) | ATP + DCDP <=> ADP + DCTP | cytosol | 2.7.4.6 | WT_bin_22_GM000451 | -
DCTP deaminase | DCTP + H2O + H+ => DUTP + Ammonium | cytosol | 3.5.4.13 | WT_bin_22_GM000213 | -
DUTP diphosphatase | DUTP + H2O => DUMP + H+ + Diphosphate | cytosol | 3.6.1.-, 3.6.1.23, 3.6.1.9 | WT_bin_22_GM001068 | -
Uridylate kinase (dUMP) | ATP + DUMP <=> ADP + DUDP | cytosol | 2.7.4.13, 2.7.4.4, 2.7.4.9 | WT_bin_22_GM000486 or WT_bin_22_GM001100 | -
Nucleoside-diphosphate kinase (ATP:dUDP) | ATP + DUDP <=> ADP + DUTP | cytosol | 2.7.4.6 | WT_bin_22_GM000451 | -
Ribonucleoside-diphosphate reductase (CDP) (glutaredoxin) | CDP + Glutaredoxin (reduced) => DCDP + Glutaredoxin (oxidized) + H2O | cytosol | - | WT_bin_22_GM000728 | -
Ribonucleoside-diphosphate reductase (UDP) | Reduced thioredoxin + UDP => DUDP + H2O + Oxidized thioredoxin | cytosol | 1.17.4.1 | WT_bin_22_GM000099 or WT_bin_22_GM000530 or WT_bin_22_GM001192 | -
Ribonucleoside-diphosphate reductase (UDP) (glutaredoxin) | Glutaredoxin (reduced) + UDP => DUDP + Glutaredoxin (oxidized) + H2O | cytosol | - | WT_bin_22_GM000728 | -
Uracil phosphoribosyltransferase | 5-Phospho-alpha-D-ribose 1-diphosphate + Uracil => Diphosphate + UMP | cytosol | 2.4.2.9 | WT_bin_22_GM001027 | -
DTMP kinase | ATP + DTMP <=> ADP + DTDP | cytosol | 2.7.4.12, 2.7.4.13, 2.7.4.9 | WT_bin_22_GM000486 | -
Nucleoside-diphosphate kinase (ATP:dTDP) | ATP + DTDP <=> ADP + DTTP | cytosol | 2.7.4.6 | WT_bin_22_GM000451 | -
Nucleoside triphosphate pyrophosphorylase (dttp) | DTTP + H2O => DTMP + H+ + Diphosphate | cytosol | 3.6.1.19, 3.6.1.9 | WT_bin_22_GM000401 | -